Cardiolipin Biosynthesis CL(18:2(9Z,12Z)/18:4(6Z,9Z,12Z,15Z)/20:2(11Z,14Z)/18:1(9Z)) (SMP0706372)

Organism: Rattus norvegicus
Category: Metabolite Pathway / Metabolic
Propagated by homology from SMP024

Summary
Cardiolipin (CL) is an important component of the inner mitochondrial membrane where it constitutes about 20% of the total lipid composition. It is essential for the optimal function of numerous enzymes that are involved in mitochondrial energy metabolism (Wikipedia). Cardiolipin biosynthesis occurs mainly in the mitochondria, but there also exists an alternative synthesis route for CDP-diacylglycerol that takes place in the endoplasmic reticulum. This second route may supplement this pathway. All membrane-localized enzymes are coloured dark green in the image. First, dihydroxyacetone phosphate (or glycerone phosphate) from glycolysis is used by the cytosolic enzyme glycerol-3-phosphate dehydrogenase [NAD(+)] to synthesize sn-glycerol 3-phosphate. Second, the mitochondrial outer membrane enzyme glycerol-3-phosphate acyltransferase esterifies an acyl-group to the sn-1 position of sn-glycerol 3-phosphate to form 1-acyl-sn-glycerol 3-phosphate (lysophosphatidic acid or LPA). Third, the enzyme 1-acyl-sn-glycerol-3-phosphate acyltransferase converts LPA into phosphatidic acid (PA or 1,2-diacyl-sn-glycerol 3-phosphate) by esterifying an acyl-group to the sn-2 position of the glycerol backbone. PA is then transferred to the inner mitochondrial membrane to continue cardiolipin synthesis. Fourth, magnesium-dependent phosphatidate cytidylyltransferase catalyzes the conversion of PA into CDP-diacylglycerol. Fifth, CDP-diacylglycerol--glycerol-3-phosphate 3-phosphatidyltransferase synthesizes phosphatidylglycerophosphate (PGP). Sixth, phosphatidylglycerophosphatase and protein-tyrosine phosphatase dephosphorylates PGP to form phosphatidylglycerol (PG). Last, cardiolipin synthase catalyzes the synthesis of cardiolipin by transferring a phosphatidyl group from a second CDP-diacylglycerol to PG. It requires a divalent metal cation cofactor.

References
PMID 15057822, PMID 22673903, PMID 15489334, PMID 15632090